L-citrulline biosynthesis in Limosilactobacillus fermentum IFO 3956
Subsystem of Generated by homology with MetaCyc database (JunGeng/Microbiota-D3), a genome-scale metabolic model of Limosilactobacillus fermentum IFO 3956. It holds 3 reactions and 3 genes.

- ATP + L-glutamate -> ADP + gamma-L-glutamyl 5-phosphate in the system. glutamate 5-kinase;gamma-glutamyl kinase (EC 2.7.2.11), encoded by proB [WP_003683630.1].
- gamma-L-glutamyl 5-phosphate + NADPH + H+ -> L-glutamate-5-semialdehyde + NADP+ + phosphate in the system. glutamate-5-semialdehyde dehydrogenase;gamma-glutamyl phosphate reductase (EC 1.2.1.41), encoded by WP_012391500.1.
- carbamoyl phosphate + L-ornithine <-> L-citrulline + H+ + phosphate in the system. L-ornithine carbamoyltransferase;ornithine carbamoyltransferase, catabolic (EC 2.1.3.3), encoded by argF [WP_004563317.1].

Genes: WP_012391500.1, proB, argF